C_beijerinckii_13821 (DriesClose/Validation-PaRMMoSaHN): arsenate detoxification I
Organism: an organism or community that the file does not name
3 reactions and 40 genes.

reaction | equation | compartment | EC | gene rule | PMID
ATP phosphohydrolase (protein-secreting) | H2O + ATP -> Phosphate + H+ + ADP | cytosol | 7.1.2.2, 3.6.3.14 | ((EGBHEG_10040 or EGBHEG_24765) and EGBHEG_24755) or EGBHEG_01105 or EGBHEG_01705 or EGBHEG_01710 or EGBHEG_01790 or EGBHEG_01925 or EGBHEG_01930 or EGBHEG_03140 or EGBHEG_05205 or EGBHEG_05210 or EGBHEG_05660 or EGBHEG_07195 or EGBHEG_07350 or EGBHEG_09485 or EGBHEG_10535 or EGBHEG_13500 or EGBHEG_13505 or EGBHEG_15055 or EGBHEG_15060 or EGBHEG_15100 or EGBHEG_15105 or EGBHEG_16305 or EGBHEG_16310 or EGBHEG_17855 or EGBHEG_18725 or EGBHEG_19315 | -
phosphate-transporting ATPase | H2O [cytosol] + ATP [cytosol] + Phosphate [extracellular space] -> 2 Phosphate [cytosol] + H+ [cytosol] + ADP [cytosol] | several | 3.6.3.27, 3.A.1.7.-, 7.3.2.1 | EGBHEG_03140 or EGBHEG_05660 or EGBHEG_07195 or EGBHEG_07345 or EGBHEG_09485 or EGBHEG_10440 or EGBHEG_10535 or EGBHEG_17855 or EGBHEG_19315 or EGBHEG_25930 | -
ATP phosphohydrolase (ferric-ion-transporting) | H2O [cytosol] + ATP [cytosol] + fe3 [extracellular space] -> Phosphate [cytosol] + H+ [cytosol] + ADP [cytosol] + fe3 [cytosol] | several | 3.6.3.30, 7.2.2.e | EGBHEG_01105 or EGBHEG_01790 or EGBHEG_02485 or EGBHEG_02510 or EGBHEG_03140 or EGBHEG_03425 or EGBHEG_05210 or EGBHEG_07090 or EGBHEG_10440 or EGBHEG_13055 or EGBHEG_13065 or EGBHEG_13335 or EGBHEG_15060 or EGBHEG_16675 or EGBHEG_17855 or EGBHEG_18725 or EGBHEG_25220 | -

Genes: EGBHEG_10040, EGBHEG_24765, EGBHEG_24755, EGBHEG_01105, EGBHEG_01705, EGBHEG_01710, EGBHEG_01790, EGBHEG_01925, EGBHEG_01930, EGBHEG_03140, EGBHEG_05205, EGBHEG_05210, EGBHEG_05660, EGBHEG_07195, EGBHEG_07350, EGBHEG_09485, EGBHEG_10535, EGBHEG_13500, EGBHEG_13505, EGBHEG_15055, EGBHEG_15060, EGBHEG_15100, EGBHEG_15105, EGBHEG_16305, EGBHEG_16310, EGBHEG_17855, EGBHEG_18725, EGBHEG_19315, EGBHEG_07345, EGBHEG_10440, EGBHEG_25930, EGBHEG_02485, EGBHEG_02510, EGBHEG_03425, EGBHEG_07090, EGBHEG_13055, EGBHEG_13065, EGBHEG_13335, EGBHEG_16675, EGBHEG_25220